blankName (saracardoso/Metabolic_Models): Pool reactions
Organism: Homo sapiens
25 reactions and 19 genes.

- 1-acylglycerol-VLDL pool + H2O -> glycerol + fatty acid-VLDL pool in the cytosol. MAR00010 (EC 3.1.1.23), encoded by MGLL or ABHD12 or ABHD6. KEGG R01351. Closed in the default model.
- 0.5 fatty acid-chylomicron pool + 0.5 fatty acid-VLDL pool -> fatty acid-uptake pool in the extracellular. MAR00011, no gene assigned. Closed in the default model.
- fatty acid-uptake pool -> 0.0001 (10Z)-heptadecenoic acid + 0.0001 (11Z,14Z)-eicosadienoic acid + 0.0001 (11Z,14Z,17Z)-eicosatrienoic acid + 0.0001 (13Z)-eicosenoic acid + 0.0001 (13Z)-octadecenoic acid + 0.0001 (13Z,16Z)-docosadienoic acid + 0.0001 (4Z,7Z,10Z,13Z,16Z)-DPA + 0.0001 (6Z,9Z)-octadecadienoic acid + 0.0001 (6Z,9Z,12Z,15Z,18Z)-TPA + 0.0001 (6Z,9Z,12Z,15Z,18Z,21Z)-THA + 0.0001 (7Z)-octadecenoic acid + 0.0001 (7Z)-tetradecenoic acid + 0.0001 (9E)-tetradecenoic acid + 0.0001 (9Z,12Z,15Z,18Z)-TTA + 0.0001 (9Z,12Z,15Z,18Z,21Z)-TPA + 0.0001 10,13,16,19-docosatetraenoic acid + 0.0001 10,13,16-docosatriynoic acid + 0.0001 12,15,18,21-tetracosatetraenoic acid + 0.0001 13,16,19-docosatrienoic acid + 0.0001 7-palmitoleic acid + 0.0001 8,11-eicosadienoic acid + 0.0001 9-eicosenoic acid + 0.0001 9-heptadecylenic acid + 0.0001 adrenic acid + 0.0082 arachidonate + 0.0001 behenic acid + 0.0001 cerotic acid + 0.0001 cis-cetoleic acid + 0.0001 cis-erucic acid + 0.0001 cis-gondoic acid + 0.0001 cis-vaccenic acid + 0.0041 DHA + 0.002 dihomo-gamma-linolenate + 0.0001 DPA + 0.0001 eicosanoate + 0.0001 elaidate + 0.001 EPA + 0.0001 gamma-linolenate + 0.0001 henicosanoic acid + 0.0001 lauric acid + 0.0001 lignocerate + 0.1535 linoleate + 0.0092 linolenate + 0.0001 margaric acid + 0.0001 mead acid + 0.0338 myristic acid + 0.0001 nervonic acid + 0.0001 nonadecylic acid + 0.3837 oleate + 0.0001 omega-3-arachidonic acid + 0.3015 palmitate + 0.0522 palmitolate + 0.0001 pentadecylic acid + 0.0001 physeteric acid + 0.046 stearate + 0.0001 stearidonic acid + 0.0001 tricosanoic acid + 0.0001 tridecylic acid + 0.0001 ximenic acid in the extracellular. MAR00012, no gene assigned. Closed in the default model.
- HDL -> 20 cholesterol + 160 cholesterol-ester pool + HDL remnant in the extracellular. MAR00013 (EC 3.1.1.34), encoded by LPL. Closed in the default model.
- LDL -> 680 cholesterol + 1515 cholesterol-ester pool + LDL remnant in the extracellular. MAR00014 (EC 3.1.1.34), encoded by LPL. Closed in the default model.
- 2 bile-PC pool + PC-LD pool + PE-LD pool -> phospholipids extracellular pool in the extracellular. MAR00477, no gene assigned. Closed in the default model.
- 4(R)-hydroxy-dodec-(6Z)-enoate + CoA -> (2E)-dodecenoyl-CoA + H+ + O2 in the mitochondria. MAR01185, no gene assigned.
- 4(S)-hydroxy-dodec-(6Z)-enoate + CoA -> (2E)-dodecenoyl-CoA + H+ + O2 in the mitochondria. MAR01227, no gene assigned.
- HDL remnant -> 2 apoA1 + 30 H+ + 90 PC-LD pool + 25 PE-LD pool + 30 PS-LD pool + 75 SM pool in the lysosome. MAR05233, no gene assigned. Closed in the default model.
- 2 apoA1 + 20 cholesterol + 160 cholesterol-ester pool + 30 H+ + 90 PC-LD pool + 25 PE-LD pool + 30 PS-LD pool + 75 SM pool -> HDL in the endoplasmic reticulum. MAR05234, no gene assigned. Closed in the default model.
- LDL remnant -> 25 2-lysolecithin pool + apoB100 + 110 CDP-diacylglycerol-LD-PI pool + 220 H+ + 425 PC-LD pool + 30 PE-LD pool + 160 SM pool in the lysosome. MAR05238, no gene assigned.
- 25 2-lysolecithin pool + apoB100 + 110 CDP-diacylglycerol-LD-PI pool + 680 cholesterol + 1515 cholesterol-ester pool + 220 H+ + 425 PC-LD pool + 30 PE-LD pool + 160 SM pool -> LDL in the endoplasmic reticulum. MAR05239, no gene assigned. Closed in the default model.
- VLDL remnant -> 165 2-lysolecithin pool + apoB100 + 7 apoE + 500 cholesterol + 1645 cholesterol-ester pool + H+ + 2165 PC-LD pool + 185 PE-LD pool + PI pool + 755 SM pool in the lysosome. MAR05243, no gene assigned.
- cholesterol-ester pool -> 0.0004 cholesterol-ester-10,13,16,19-docosa + 0.0004 cholesterol-ester-10,13,16-docosa + 0.0004 cholesterol-ester-10-hepta + 0.0004 cholesterol-ester-11,14,17-eico + 0.0004 cholesterol-ester-11,14-eicosa + 0.0004 cholesterol-ester-11-docose + 0.0004 cholesterol-ester-11-eico + 0.0004 cholesterol-ester-12,15,18,21-tetracosa + 0.0004 cholesterol-ester-13,16,19-doco + 0.0004 cholesterol-ester-13,16-docosa + 0.0004 cholesterol-ester-13-docose + 0.0004 cholesterol-ester-13-eicose + 0.0004 cholesterol-ester-13-octade + 0.0004 cholesterol-ester-15-tetra + 0.0278 cholesterol-ester-4,7,10,13,16,19-doco + 0.0038 cholesterol-ester-4,7,10,13,16-docosa + 0.0116 cholesterol-ester-5,8,11,14,17-eico + 0.0004 cholesterol-ester-5,8,11-eico + 0.0004 cholesterol-ester-5-tetra + 0.0004 cholesterol-ester-6,9,12,15,18,21-tetra + 0.0004 cholesterol-ester-6,9,12,15,18-tetraco + 0.0025 cholesterol-ester-6,9,12,15-octa + 0.0004 cholesterol-ester-6,9-octa + 0.0059 cholesterol-ester-7,10,13,16,19-docosa + 0.0014 cholesterol-ester-7,10,13,16-docosa + 0.0004 cholesterol-ester-7-hexa + 0.0004 cholesterol-ester-7-octade + 0.0004 cholesterol-ester-7-tetrade + 0.0115 cholesterol-ester-8,11,14,17-eico + 0.0004 cholesterol-ester-8,11-eico + 0.0004 cholesterol-ester-9,12,15,18,21-tetra + 0.0004 cholesterol-ester-9,12,15,18-tetraco + 0.0004 cholesterol-ester-9-eicose + 0.0004 cholesterol-ester-9-heptade + 0.0004 cholesterol-ester-9-octa + 0.0004 cholesterol-ester-9-tetrade + 0.1083 cholesterol-ester-arach + 0.025 cholesterol-ester-cis-vac + 0.0215 cholesterol-ester-dihomo-gamma + 0.0004 cholesterol-ester-docosa + 0.0004 cholesterol-ester-eico + 0.0029 cholesterol-ester-gamma-lin + 0.0004 cholesterol-ester-heneico + 0.0004 cholesterol-ester-hepta + 0.0004 cholesterol-ester-hexacosa + 0.0004 cholesterol-ester-hexecose + 0.0004 cholesterol-ester-laur + 0.1915 cholesterol-ester-lin + 0.0084 cholesterol-ester-linolen + 0.0133 cholesterol-ester-myrist + 0.0004 cholesterol-ester-nanode + 0.1545 cholesterol-ester-ol + 0.222 cholesterol-ester-palm + 0.0219 cholesterol-ester-palmn + 0.0004 cholesterol-ester-penta + 0.1498 cholesterol-ester-stea + 0.0004 cholesterol-ester-tetraco + 0.0004 cholesterol-ester-trico + 0.0004 cholesterol-ester-tridec in the lysosome. cholesterol-ester pool formation and breakdown, no gene assigned. Closed in the default model.
- 165 2-lysolecithin pool + apoB100 + 7 apoE + 500 cholesterol + 1645 cholesterol-ester pool + H+ + 2165 PC-LD pool + 185 PE-LD pool + PI pool + 755 SM pool + 10385 TAG-VLDL pool -> VLDL in the endoplasmic reticulum. MAR05244, no gene assigned. Closed in the default model.
- chylomicron remnant -> 2-lysolecithin pool + apoB48 + apoE + 2 cholesterol + 3 cholesterol-ester pool + 2 H+ + PC-LD pool + PE-LD pool + PI pool + PS-LD pool + SM pool + 90 TAG-chylomicron pool in the lysosome. MAR05247, no gene assigned.
- TAG-extraction -> 0.5 TAG-chylomicron pool + 0.5 TAG-VLDL pool in the extracellular. MAR09022, no gene assigned.
- 1-acylglycerol-3P pool <-> 0.0004 1-acylglycerol-3P-10,13,16,19-doco + 0.0004 1-acylglycerol-3P-10,13,16-docosa + 0.0004 1-acylglycerol-3P-10-heptade + 0.0004 1-acylglycerol-3P-11,14,17-eico + 0.0004 1-acylglycerol-3P-11,14-eicosa + 0.0004 1-acylglycerol-3P-11-docose + 0.0004 1-acylglycerol-3P-11-eico + 0.0004 1-acylglycerol-3P-12,15,18,21-tetra + 0.0004 1-acylglycerol-3P-13,16,19-doco + 0.0004 1-acylglycerol-3P-13,16-docosa + 0.0004 1-acylglycerol-3P-13-docose + 0.0004 1-acylglycerol-3P-13-eicose + 0.0004 1-acylglycerol-3P-13-octade + 0.0004 1-acylglycerol-3P-15-tetra + 0.0278 1-acylglycerol-3P-4,7,10,13,16,19-doco + 0.0038 1-acylglycerol-3P-4,7,10,13,16-docosa + 0.0116 1-acylglycerol-3P-5,8,11,14,17-eico + 0.0004 1-acylglycerol-3P-5,8,11-eico + 0.0004 1-acylglycerol-3P-5-tetrade + 0.0004 1-acylglycerol-3P-6,9,12,15,18,21-tetra + 0.0004 1-acylglycerol-3P-6,9,12,15,18-tetraco + 0.0025 1-acylglycerol-3P-6,9,12,15-octa + 0.0004 1-acylglycerol-3P-6,9-octa + 0.0059 1-acylglycerol-3P-7,10,13,16,19-docosa + 0.0014 1-acylglycerol-3P-7,10,13,16-docosa + 0.0004 1-acylglycerol-3P-7-hexade + 0.0004 1-acylglycerol-3P-7-octade + 0.0004 1-acylglycerol-3P-7-tetrade + 0.0115 1-acylglycerol-3P-8,11,14,17-eico + 0.0004 1-acylglycerol-3P-8,11-eico + 0.0004 1-acylglycerol-3P-9,12,15,18,21-tetra + 0.0004 1-acylglycerol-3P-9,12,15,18-tetraco + 0.0004 1-acylglycerol-3P-9-eicose + 0.0004 1-acylglycerol-3P-9-heptade + 0.0004 1-acylglycerol-3P-9-octade + 0.0004 1-acylglycerol-3P-9-tetrade + 0.1083 1-acylglycerol-3P-arach + 0.025 1-acylglycerol-3P-cis-vac + 0.0215 1-acylglycerol-3P-dihomo-gamma + 0.0004 1-acylglycerol-3P-docosa + 0.0004 1-acylglycerol-3P-eico + 0.0029 1-acylglycerol-3P-gamma-lin + 0.0004 1-acylglycerol-3P-heneico + 0.0004 1-acylglycerol-3P-heptade + 0.0004 1-acylglycerol-3P-hexacosa + 0.0004 1-acylglycerol-3P-hexecose + 0.0004 1-acylglycerol-3P-laur + 0.1915 1-acylglycerol-3P-lin + 0.0084 1-acylglycerol-3P-linolen + 0.0133 1-acylglycerol-3P-myrist + 0.0004 1-acylglycerol-3P-nanode + 0.1545 1-acylglycerol-3P-ol + 0.222 1-acylglycerol-3P-palm + 0.0219 1-acylglycerol-3P-palmn + 0.0004 1-acylglycerol-3P-pentade + 0.1498 1-acylglycerol-3P-stea + 0.0004 1-acylglycerol-3P-tetraco + 0.0004 1-acylglycerol-3P-trico + 0.0004 1-acylglycerol-3P-tridec in the cytosol. 1-acylglycerol-3-phosphate pool formation and breakdown, no gene assigned.
- 0.0001 1-acylglycerol-3P-10,13,16,19-doco + 0.0001 1-acylglycerol-3P-10,13,16-docosa + 0.0001 1-acylglycerol-3P-10-heptade + 0.0001 1-acylglycerol-3P-11,14,17-eico + 0.0001 1-acylglycerol-3P-11,14-eicosa + 0.0001 1-acylglycerol-3P-11-docose + 0.0001 1-acylglycerol-3P-11-eico + 0.0001 1-acylglycerol-3P-12,15,18,21-tetra + 0.0001 1-acylglycerol-3P-13,16,19-doco + 0.0001 1-acylglycerol-3P-13,16-docosa + 0.0001 1-acylglycerol-3P-13-docose + 0.0001 1-acylglycerol-3P-13-eicose + 0.0001 1-acylglycerol-3P-13-octade + 0.0001 1-acylglycerol-3P-15-tetra + 0.0081 1-acylglycerol-3P-4,7,10,13,16,19-doco + 0.0016 1-acylglycerol-3P-4,7,10,13,16-docosa + 0.0003 1-acylglycerol-3P-5,8,11,14,17-eico + 0.0001 1-acylglycerol-3P-5,8,11-eico + 0.0001 1-acylglycerol-3P-5-tetrade + 0.0001 1-acylglycerol-3P-6,9,12,15,18,21-tetra + 0.0001 1-acylglycerol-3P-6,9,12,15,18-tetraco + 0.0025 1-acylglycerol-3P-6,9,12,15-octa + 0.0001 1-acylglycerol-3P-6,9-octa + 0.0018 1-acylglycerol-3P-7,10,13,16,19-docosa + 0.0032 1-acylglycerol-3P-7,10,13,16-docosa + 0.0229 1-acylglycerol-3P-7-hexade + 0.0001 1-acylglycerol-3P-7-octade + 0.0001 1-acylglycerol-3P-7-tetrade + 0.0001 1-acylglycerol-3P-8,11,14,17-eico + 0.0001 1-acylglycerol-3P-8,11-eico + 0.0001 1-acylglycerol-3P-9,12,15,18,21-tetra + 0.0001 1-acylglycerol-3P-9,12,15,18-tetraco + 0.0001 1-acylglycerol-3P-9-eicose + 0.0001 1-acylglycerol-3P-9-heptade + 0.0001 1-acylglycerol-3P-9-octade + 0.0001 1-acylglycerol-3P-9-tetrade + 0.0521 1-acylglycerol-3P-arach + 0.0217 1-acylglycerol-3P-cis-vac + 0.0023 1-acylglycerol-3P-dihomo-gamma + 0.0001 1-acylglycerol-3P-docosa + 0.0001 1-acylglycerol-3P-eico + 0.003 1-acylglycerol-3P-gamma-lin + 0.0001 1-acylglycerol-3P-heneico + 0.0001 1-acylglycerol-3P-heptade + 0.0001 1-acylglycerol-3P-hexacosa + 0.0001 1-acylglycerol-3P-hexecose + 0.0001 1-acylglycerol-3P-laur + 0.281 1-acylglycerol-3P-lin + 0.0119 1-acylglycerol-3P-linolen + 0.0024 1-acylglycerol-3P-myrist + 0.0001 1-acylglycerol-3P-nanode + 0.4226 1-acylglycerol-3P-ol + 0.12 1-acylglycerol-3P-palm + 0.0001 1-acylglycerol-3P-palmn + 0.0001 1-acylglycerol-3P-pentade + 0.0384 1-acylglycerol-3P-stea + 0.0001 1-acylglycerol-3P-tetraco + 0.0001 1-acylglycerol-3P-trico + 0.0001 1-acylglycerol-3P-tridec -> 1-acylglycerol-3P-bile-PC pool in the cytosol. MAR00561, no gene assigned. PMID 3111757. Closed in the default model.
- acyl-CoA pool <-> 0.0004 (10Z)-heptadecenoyl-CoA + 0.0004 (11Z)-docosenoyl-CoA + 0.0004 (11Z)-eicosenoyl-CoA + 0.0004 (11Z,14Z)-eicosadienoyl-CoA + 0.0004 (11Z,14Z,17Z)-eicosatrienoyl-CoA + 0.0004 (13Z)-docosenoyl-CoA + 0.0004 (13Z)-eicosenoyl-CoA + 0.0004 (13Z)-octadecenoyl-CoA + 0.0004 (13Z,16Z)-docosadienoyl-CoA + 0.0004 (15Z)-tetracosenoyl-CoA + 0.0038 (4Z,7Z,10Z,13Z,16Z)-docosapentaenoyl-CoA + 0.0278 (4Z,7Z,10Z,13Z,16Z,19Z)-docosahexaenoyl-CoA + 0.0004 (5Z,8Z,11Z)-eicosatrienoyl-CoA + 0.0116 (5Z,8Z,11Z,14Z,17Z)-eicosapentaenoyl-CoA + 0.0004 (6Z,9Z)-octadecadienoyl-CoA + 0.0025 (6Z,9Z,12Z,15Z)-octadecatetraenoyl-CoA + 0.0004 (6Z,9Z,12Z,15Z,18Z)-tetracosapentaenoyl-CoA + 0.0004 (6Z,9Z,12Z,15Z,18Z,21Z)-tetracosahexaenoyl-CoA + 0.0004 (7Z)-octadecenoyl-CoA + 0.0004 (7Z)-tetradecenoyl-CoA + 0.0014 (7Z,10Z,13Z,16Z)-docosatetraenoyl-CoA + 0.0059 (7Z,10Z,13Z,16Z,19Z)-docosapentaenoyl-CoA + 0.0004 (8Z,11Z)-eicosadienoyl-CoA + 0.0115 (8Z,11Z,14Z,17Z)-eicosatetraenoyl-CoA + 0.0004 (9E)-octadecenoyl-CoA + 0.0004 (9E)-tetradecenoyl-CoA + 0.0004 (9Z,12Z,15Z,18Z)-tetracosatetraenoyl-CoA + 0.0004 (9Z,12Z,15Z,18Z,21Z)-tetracosapentaenoyl-CoA + 0.0004 10,13,16,19-docosatetraenoyl-CoA + 0.0004 10,13,16-docosatrienoyl-CoA + 0.0004 12,15,18,21-tetracosatetraenoyl-CoA + 0.0004 13,16,19-docosatrienoyl-CoA + 0.0004 5-tetradecenoyl-CoA + 0.0004 7-hexadecenoyl-CoA + 0.0004 9-eicosenoyl-CoA + 0.0004 9-heptadecenoyl-CoA + 0.1083 arachidonyl-CoA + 0.025 cis-vaccenoyl-CoA + 0.0215 dihomo-gamma-linolenoyl-CoA + 0.0004 docosanoyl-CoA + 0.0004 eicosanoyl-CoA + 0.0029 gamma-linolenoyl-CoA + 0.0004 heneicosanoyl-CoA + 0.0004 heptadecanoyl-CoA + 0.0004 hexacosanoyl-CoA + 0.0004 hexacosenoyl-CoA + 0.0004 lauroyl-CoA + 0.0084 linolenoyl-CoA + 0.1915 linoleoyl-CoA + 0.0133 myristoyl-CoA + 0.0004 nonadecanoyl-CoA + 0.1545 oleoyl-CoA + 0.0219 palmitoleoyl-CoA + 0.222 palmitoyl-CoA + 0.0004 pentadecanoyl-CoA + 0.1498 stearoyl-CoA + 0.0004 tetracosanoyl-CoA + 0.0004 tricosanoyl-CoA + 0.0004 tridecanoyl-CoA in the cytosol. acyl-CoA pool formation and breakdown, no gene assigned.
- 0.0001 (10Z)-heptadecenoyl-CoA + 0.0001 (11Z)-docosenoyl-CoA + 0.0001 (11Z)-eicosenoyl-CoA + 0.0001 (11Z,14Z)-eicosadienoyl-CoA + 0.0001 (11Z,14Z,17Z)-eicosatrienoyl-CoA + 0.0001 (13Z)-docosenoyl-CoA + 0.0001 (13Z)-eicosenoyl-CoA + 0.0001 (13Z)-octadecenoyl-CoA + 0.0001 (13Z,16Z)-docosadienoyl-CoA + 0.0001 (15Z)-tetracosenoyl-CoA + 0.0016 (4Z,7Z,10Z,13Z,16Z)-docosapentaenoyl-CoA + 0.0081 (4Z,7Z,10Z,13Z,16Z,19Z)-docosahexaenoyl-CoA + 0.0001 (5Z,8Z,11Z)-eicosatrienoyl-CoA + 0.0003 (5Z,8Z,11Z,14Z,17Z)-eicosapentaenoyl-CoA + 0.0001 (6Z,9Z)-octadecadienoyl-CoA + 0.0025 (6Z,9Z,12Z,15Z)-octadecatetraenoyl-CoA + 0.0001 (6Z,9Z,12Z,15Z,18Z)-tetracosapentaenoyl-CoA + 0.0001 (6Z,9Z,12Z,15Z,18Z,21Z)-tetracosahexaenoyl-CoA + 0.0001 (7Z)-octadecenoyl-CoA + 0.0001 (7Z)-tetradecenoyl-CoA + 0.0032 (7Z,10Z,13Z,16Z)-docosatetraenoyl-CoA + 0.0018 (7Z,10Z,13Z,16Z,19Z)-docosapentaenoyl-CoA + 0.0001 (8Z,11Z)-eicosadienoyl-CoA + 0.0001 (8Z,11Z,14Z,17Z)-eicosatetraenoyl-CoA + 0.0001 (9E)-octadecenoyl-CoA + 0.0001 (9E)-tetradecenoyl-CoA + 0.0001 (9Z,12Z,15Z,18Z)-tetracosatetraenoyl-CoA + 0.0001 (9Z,12Z,15Z,18Z,21Z)-tetracosapentaenoyl-CoA + 0.0001 10,13,16,19-docosatetraenoyl-CoA + 0.0001 10,13,16-docosatrienoyl-CoA + 0.0001 12,15,18,21-tetracosatetraenoyl-CoA + 0.0001 13,16,19-docosatrienoyl-CoA + 0.0001 5-tetradecenoyl-CoA + 0.0229 7-hexadecenoyl-CoA + 0.0001 9-eicosenoyl-CoA + 0.0001 9-heptadecenoyl-CoA + 0.0521 arachidonyl-CoA + 0.0217 cis-vaccenoyl-CoA + 0.0023 dihomo-gamma-linolenoyl-CoA + 0.0001 docosanoyl-CoA + 0.0001 eicosanoyl-CoA + 0.003 gamma-linolenoyl-CoA + 0.0001 heneicosanoyl-CoA + 0.0001 heptadecanoyl-CoA + 0.0001 hexacosanoyl-CoA + 0.0001 hexacosenoyl-CoA + 0.0001 lauroyl-CoA + 0.0119 linolenoyl-CoA + 0.281 linoleoyl-CoA + 0.0024 myristoyl-CoA + 0.0001 nonadecanoyl-CoA + 0.4226 oleoyl-CoA + 0.0001 palmitoleoyl-CoA + 0.12 palmitoyl-CoA + 0.0001 pentadecanoyl-CoA + 0.0384 stearoyl-CoA + 0.0001 tetracosanoyl-CoA + 0.0001 tricosanoyl-CoA + 0.0001 tridecanoyl-CoA -> acyl-CoA-bile-PC pool in the cytosol. MAR00553, no gene assigned. PMID 3111757. Closed in the default model.
- cholesterol-ester pool <-> 0.0004 cholesterol-ester-10,13,16,19-docosa + 0.0004 cholesterol-ester-10,13,16-docosa + 0.0004 cholesterol-ester-10-hepta + 0.0004 cholesterol-ester-11,14,17-eico + 0.0004 cholesterol-ester-11,14-eicosa + 0.0004 cholesterol-ester-11-docose + 0.0004 cholesterol-ester-11-eico + 0.0004 cholesterol-ester-12,15,18,21-tetracosa + 0.0004 cholesterol-ester-13,16,19-doco + 0.0004 cholesterol-ester-13,16-docosa + 0.0004 cholesterol-ester-13-docose + 0.0004 cholesterol-ester-13-eicose + 0.0004 cholesterol-ester-13-octade + 0.0004 cholesterol-ester-15-tetra + 0.0278 cholesterol-ester-4,7,10,13,16,19-doco + 0.0038 cholesterol-ester-4,7,10,13,16-docosa + 0.0116 cholesterol-ester-5,8,11,14,17-eico + 0.0004 cholesterol-ester-5,8,11-eico + 0.0004 cholesterol-ester-5-tetra + 0.0004 cholesterol-ester-6,9,12,15,18,21-tetra + 0.0004 cholesterol-ester-6,9,12,15,18-tetraco + 0.0025 cholesterol-ester-6,9,12,15-octa + 0.0004 cholesterol-ester-6,9-octa + 0.0059 cholesterol-ester-7,10,13,16,19-docosa + 0.0014 cholesterol-ester-7,10,13,16-docosa + 0.0004 cholesterol-ester-7-hexa + 0.0004 cholesterol-ester-7-octade + 0.0004 cholesterol-ester-7-tetrade + 0.0115 cholesterol-ester-8,11,14,17-eico + 0.0004 cholesterol-ester-8,11-eico + 0.0004 cholesterol-ester-9,12,15,18,21-tetra + 0.0004 cholesterol-ester-9,12,15,18-tetraco + 0.0004 cholesterol-ester-9-eicose + 0.0004 cholesterol-ester-9-heptade + 0.0004 cholesterol-ester-9-octa + 0.0004 cholesterol-ester-9-tetrade + 0.1083 cholesterol-ester-arach + 0.025 cholesterol-ester-cis-vac + 0.0215 cholesterol-ester-dihomo-gamma + 0.0004 cholesterol-ester-docosa + 0.0004 cholesterol-ester-eico + 0.0029 cholesterol-ester-gamma-lin + 0.0004 cholesterol-ester-heneico + 0.0004 cholesterol-ester-hepta + 0.0004 cholesterol-ester-hexacosa + 0.0004 cholesterol-ester-hexecose + 0.0004 cholesterol-ester-laur + 0.1915 cholesterol-ester-lin + 0.0084 cholesterol-ester-linolen + 0.0133 cholesterol-ester-myrist + 0.0004 cholesterol-ester-nanode + 0.1545 cholesterol-ester-ol + 0.222 cholesterol-ester-palm + 0.0219 cholesterol-ester-palmn + 0.0004 cholesterol-ester-penta + 0.1498 cholesterol-ester-stea + 0.0004 cholesterol-ester-tetraco + 0.0004 cholesterol-ester-trico + 0.0004 cholesterol-ester-tridec in the endoplasmic reticulum. cholesterol-ester pool formation and breakdown, no gene assigned.
- 0.19 1,2-diacylglycerol-LD-TAG pool + 0.0014 1-acyl-PE pool + 0.0024 1-radyl-2-acyl-sn-glycero-3-phosphocholine + 0.0006 2-lysolecithin pool + 0.005 cholesterol + 0.34 cholesterol-ester pool + 0.0008 O-1-alk-1-enyl-2-acyl-sn-glycero-3-phosphoethanolamine + 0.0092 PC-LD pool + 0.0034 PE-LD pool + 0.0016 PI pool + 0.0002 PS-LD pool + 0.0004 SM pool + 0.44 TAG-LD pool + 0.005 fatty acid pool -> lipid droplet in the cytosol. MAR00031, encoded by PLIN3 or FITM1 or PLIN2 or PLIN1 or PLIN4 or BSCL2 or CIDEA or FITM2.
- lipid droplet -> 0.19 1,2-diacylglycerol-LD-TAG pool + 0.0014 1-acyl-PE pool + 0.0024 1-radyl-2-acyl-sn-glycero-3-phosphocholine + 0.0006 2-lysolecithin pool + 0.005 cholesterol + 0.34 cholesterol-ester pool + 0.0008 O-1-alk-1-enyl-2-acyl-sn-glycero-3-phosphoethanolamine + 0.0092 PC-LD pool + 0.0034 PE-LD pool + 0.0016 PI pool + 0.0002 PS-LD pool + 0.0004 SM pool + 0.44 TAG-LD pool + 0.005 fatty acid pool in the cytosol. MAR00032, encoded by PRKACA or PRKACB or PRKACG or FABP4 or PPP1CA or PPP1CC or PPP1CB.
- fatty acid pool -> 0.0004 (10Z)-heptadecenoic acid + 0.0004 (11Z,14Z)-eicosadienoic acid + 0.0004 (11Z,14Z,17Z)-eicosatrienoic acid + 0.0004 (13Z)-eicosenoic acid + 0.0004 (13Z)-octadecenoic acid + 0.0004 (13Z,16Z)-docosadienoic acid + 0.0038 (4Z,7Z,10Z,13Z,16Z)-DPA + 0.0004 (6Z,9Z)-octadecadienoic acid + 0.0004 (6Z,9Z,12Z,15Z,18Z)-TPA + 0.0004 (6Z,9Z,12Z,15Z,18Z,21Z)-THA + 0.0004 (7Z)-octadecenoic acid + 0.0004 (7Z)-tetradecenoic acid + 0.0004 (9E)-tetradecenoic acid + 0.0004 (9Z,12Z,15Z,18Z)-TTA + 0.0004 (9Z,12Z,15Z,18Z,21Z)-TPA + 0.0004 10,13,16,19-docosatetraenoic acid + 0.0004 10,13,16-docosatriynoic acid + 0.0004 12,15,18,21-tetracosatetraenoic acid + 0.0004 13,16,19-docosatrienoic acid + 0.0004 7-palmitoleic acid + 0.0004 8,11-eicosadienoic acid + 0.0004 9-eicosenoic acid + 0.0004 9-heptadecylenic acid + 0.0014 adrenic acid + 0.1083 arachidonate + 0.0004 behenic acid + 0.0004 cerotic acid + 0.0004 cis-cetoleic acid + 0.0004 cis-erucic acid + 0.0004 cis-gondoic acid + 0.025 cis-vaccenic acid + 0.0278 DHA + 0.0215 dihomo-gamma-linolenate + 0.0059 DPA + 0.0004 eicosanoate + 0.0004 elaidate + 0.0116 EPA + 0.0029 gamma-linolenate + 0.0004 henicosanoic acid + 0.0004 lauric acid + 0.0004 lignocerate + 0.1915 linoleate + 0.0084 linolenate + 0.0004 margaric acid + 0.0004 mead acid + 0.0133 myristic acid + 0.0004 nervonic acid + 0.0004 nonadecylic acid + 0.1545 oleate + 0.0115 omega-3-arachidonic acid + 0.222 palmitate + 0.0219 palmitolate + 0.0004 pentadecylic acid + 0.0004 physeteric acid + 0.1498 stearate + 0.0025 stearidonic acid + 0.0004 tricosanoic acid + 0.0004 tridecylic acid + 0.0004 ximenic acid in the cytosol. Fatty acid pool formation and breakdown, no gene assigned. Closed in the default model.